Folate biosynthesis in Ewingella americana
Subsystem of 41202.12 (emmamglass/ProbioticsAndWomensHealth), a genome-scale metabolic model of Ewingella americana. It holds 17 reactions and 20 genes.
The model file names no subsystems; reactions are grouped by the subsystem or pathway that their identifiers have in BiGG, VMH, KEGG or MetaCyc, so a group may be only a fragment of its pathway.
The model names genes by KEGG entries, such as eame:GXP68_04600. These are probably homologs, not this organism's own genes.

reaction | equation | compartment | EC | gene rule | PMID
rxn16824_c: 7-carboxy-7-carbaguanine:ammonia ligase (ADP-forming) | 2-amino-4-oxo-4,7-dihydro-3H-pyrrolo[2,3-d]pyrimidine-5-carboxylate + ATP + NH3 -> ADP + Phosphate + H+ + 7-Cyano-7-deazaguanine + H2O | cytosol | 6.3.4.20 | eame:GXP68_04600 | -
rxn20499_c: Aminodeoxychorismate Synthase | L-Glutamine + Chorismate <-> ADC + L-Glutamate | cytosol | 2.6.1.85 | eame:GXP68_07995 or roa:Pd630_LPD03332 or hco:LOKO_02855 or eame:GXP68_01205 | -
rxn19488_c: 7,8-dihydrofolate synthetase | Dihydropteroate + ATP + L-Glutamate -> ADP + Phosphate + H+ + Dihydrofolate | cytosol | 6.3.2.12, 6.3.2.17 | eame:GXP68_06545 or eame:GXP68_00640 | -
rxn19071_c: Aminodeoxychorismate Lyase | ADC -> ABEE + Pyruvate + H+ | cytosol | 4.1.3.38 | eame:GXP68_07665 | -
rxn30380_c: (2-amino-4-hydroxy-7,8-dihydropteridin-6-yl)methyl-diphosphate:4-aminobenzoate 2-amino-4-hydroxydihydropteridine-6-methenyltransferase | ABEE + 2-Amino-4-hydroxy-6-hydroxymethyl-7-8-dihydropteridinediphosphate -> PPi + Dihydropteroate | cytosol | 2.5.1.15 | eame:GXP68_19210 | -
rxn30369_c: 2-Amino-4-hydroxy-6-hydroxymethyl-7,8-dihydropteridine:4- | ABEE + 6-hydroxymethyl dihydropterin <-> H2O + Dihydropteroate | cytosol | 2.5.1.15 | eame:GXP68_19210 | -
rxn00302_c: Gtp 8,9-Hydrolase | H2O + GTP -> Formamidopyrimidine nucleoside triphosphate + H+ | cytosol | 3.5.4.16 | eame:GXP68_13955 or euu:ADJ67_04210 | -
rxn03419_c: Formamidopyrimidine Nucleoside Triphosphate Amidohydrolase | H2O + Formamidopyrimidine nucleoside triphosphate <-> 2,5-Diaminopyrimidine nucleoside triphosphate + Formate + H+ | cytosol | 3.5.4.16 | eame:GXP68_13955 or euu:ADJ67_04210 | -
rxn03421_c: 2,5-Diaminopyrimidine Nucleoside Triphosphate Mutase | 2,5-Diaminopyrimidine nucleoside triphosphate <-> 2,5-Diamino-6-(5'-triphosphoryl-3',4'-trihydroxy-2'-oxopentyl)- amino-4-oxopyrimidine | cytosol | 3.5.4.16 | eame:GXP68_13955 or euu:ADJ67_04210 | -
rxn03174_c: 2-Amino-4-Hydroxy-6-(Erythro-1,2,3-Trihydroxypropyl) Dihydropteridine Triphosphate Hydrolase | 2,5-Diamino-6-(5'-triphosphoryl-3',4'-trihydroxy-2'-oxopentyl)- amino-4-oxopyrimidine -> H2O + 7,8-Dihydroneopterin 3'-triphosphate | cytosol | 3.5.4.16 | eame:GXP68_13955 or euu:ADJ67_04210 | -
rxn03173_c: Dihydroneopterin triphosphate pyrophosphatase | 7,8-Dihydroneopterin 3'-triphosphate + H2O -> Dihydroneopterin phosphate + PPi + H+ | cytosol | 3.6.1.-, 3.6.1.67 | eame:GXP68_09605 | -
rxn03167_c: 2-Amino-4-Hydroxy-6-(Erythro-1,2,3-Trihydroxypropyl) Dihydropteridine Triphosphate Phosphohydrolase (Alkaline Optimum) | 3 H2O + 7,8-Dihydroneopterin 3'-triphosphate -> 3 Phosphate + 2 H+ + Dihydroneopterin | cytosol | 3.1.3.1 | llm:llmg_1854 or eame:GXP68_12545 | -
rxn30368_c: Dihydroneopterin Aldolase | Dihydroneopterin <-> Glycolaldehyde + 6-hydroxymethyl dihydropterin | cytosol | 4.1.2.25 | eame:GXP68_02170 | -
rxn30396_c: 2-amino-4-hydroxy-6-hydroxymethyldihydropteridine diphosphokinase | ATP + 6-hydroxymethyl dihydropterin <-> 2-Amino-4-hydroxy-6-hydroxymethyl-7-8-dihydropteridinediphosphate + AMP + 2 H+ | cytosol | 2.7.6.3 | gvi:glr2647 or eame:GXP68_17220 | -
rxn02986_c: 2-Amino-4-Hydroxy-6-(Erythro-1,2,3-Trihydroxypropyl) Dihydropteridine Triphosphate Lyase | 7,8-Dihydroneopterin 3'-triphosphate <-> 6-Pyruvoyltetrahydropterin + Triphosphate | cytosol | 4.2.3.12 | eame:GXP68_17030 | -
rxn16806_c: 7,8-Dihydroneopterin 3'-Triphosphate Acetaldehyde-Lyase (6-Carboxy-5,6,7,8-Tetrahydropterin And Triphosphate-Forming) | H2O + 7,8-Dihydroneopterin 3'-triphosphate <-> 2-amino-4-oxo-3,4,5,6,7,8-hexahydropteridine-6-carboxylate + H+ + Acetaldehyde + Triphosphate | cytosol | 4.1.2.50 | eame:GXP68_17030 | -
rxn24829_c: Molybdenum Cofactor Biosynthesis Protein 1 | H2O + GTP -> 8-amino-2,12,12-trihydroxy-4,4a,5a,6,9,10,11,11a,12,12a-decahydro-[1,3,2]dioxaphosphinino[4',5':5,6]pyrano[3,2-g]pteridine 2-oxide + PPi + H+ | cytosol | 4.1.99.18 | eame:GXP68_14600 or mtuh:I917_06110 | -

Genes: eame:GXP68_04600, eame:GXP68_02170, eame:GXP68_09605, eame:GXP68_06545, eame:GXP68_00640, eame:GXP68_07995, roa:Pd630_LPD03332, hco:LOKO_02855, eame:GXP68_01205, eame:GXP68_13955, euu:ADJ67_04210, gvi:glr2647, eame:GXP68_17220, llm:llmg_1854, eame:GXP68_12545, eame:GXP68_07665, eame:GXP68_14600, mtuh:I917_06110, eame:GXP68_19210, eame:GXP68_17030